# beta-Lactam resistance - Yersinia pestis A1122
KEGG pathway ypt01501
Organism: Yersinia pestis A1122 (Prokaryotes > Bacteria > Enterobacteria > Yersinia)
Genes are placed on KEGG's reference pathway by orthology. The organism may not use every step.
Class: Human Diseases > Drug resistance: antimicrobial

[Interactions and regulation (reference wiring, genes placed by orthology)]
A1122_19205 [ompF] activates beta-Lactam antibiotics.
beta-Lactam antibiotics inhibits mrcA, A1122_13080 [mrdA], A1122_02335 [ftsI] and the complex of A1122_08495 [acrB]/A1122_10290 [acrB]/A1122_21010 [acrB] + A1122_08490 [acrA]/A1122_10295 [acrA] + tolC/A1122_08500 [oprM].
beta-Lactam antibiotics indirectly activates ampG and oppB group (oppB, oppD, A1122_15245 [oppA], A1122_14445 [oppA], A1122_15235 [oppC], A1122_15225 [oppF]).
oppB group indirectly activates A1122_17805 [nagZ].
ampG indirectly activates A1122_17805 [nagZ].
A1122_20010 [ompC] activates beta-Lactam antibiotics.

[Genes]
A1122_19205: porin [K09476]
A1122_20010: outer membrane porin protein C [K09475]
ampG (A1122_10150): muropeptide transporter [K08218]
A1122_17805: beta-hexosaminidase [K01207; EC 3.2.1.52]
A1122_15245: oligopeptide ABC transporter substrate-binding protein OppA [K15580]
A1122_14445: putative periplasmic murein peptide-binding protein [K15580]
oppB (A1122_15240): oligopeptide transporter permease [K15581]
A1122_15235: oligopeptide ABC transporter permease OppC [K15582]
oppD (A1122_15230): oligopeptide transporter ATP-binding component [K15583]
A1122_15225: oligopeptide ABC transporter ATP-binding protein OppF [K10823]
A1122_08490: multidrug efflux protein [K03585]
A1122_10295: multidrug efflux protein [K03585]
A1122_08495: multidrug efflux protein [K18138]
A1122_10290: multidrug efflux system protein AcrB [K18138]
A1122_21010: putative integral membrane efflux protein [K18138]
A1122_08500: outer membrane protein, efflux pump [K18139]
tolC (A1122_01750): outer membrane channel protein [K12340]
mrcA (A1122_04420): penicillin-binding protein 1a [K05366; EC 2.4.99.28, 3.4.16.4]
A1122_13080: penicillin-binding protein 2 [K05515; EC 3.4.16.4]
A1122_02335: peptidoglycan synthase FtsI [K03587; EC 3.4.16.4]
